AGORA2 Enterococcus faecalis UAA903: Methionine and cysteine metabolism
Organism: Enterococcus faecalis UAA903
12 reactions and 17 genes.

1. S-adenosylhomocysteine nucleosidase reversible (AHCYSNS_r), EC 3.2.2.9
   S-Adenosyl-L-homocysteine + H2O ⇌ Adenine + S-Ribosyl-L-homocysteine  (cytosol)
   Genes: SCK_RS14595 and SCK_RS14595
   MetaNetX MNXR579

2. S-ribosylhomocysteine cleavage enzyme (RHCCE), EC 4.4.1.21
   S-Ribosyl-L-homocysteine → 4,5-dihydroxy-2,3-pentanedione + L-homocysteine  (cytosol)
   Genes: SCK_RS09180
   MetaNetX MNXR4623

3. Cystathionine Beta-Synthase (CYSTS), EC 4.2.1.22
   L-homocysteine + L-serine → L-cystathionine + H2O  (cytosol)
   Genes: 1157372.3.1482_5.peg or 1157372.3.299_8.peg
   Rhea 10115; KEGG R01290; MetaNetX MNXR97019

4. Cystathionine G-Lyase (CYSTGL), EC 4.4.1.1
   L-cystathionine + H2O → 2-Oxobutanoate + L-cysteine + Ammonium  (cytosol)
   Genes: SCK_RS04890
   Rhea 14008; KEGG R01001; MetaNetX MNXR97012

5. Cysteine Desulfhydrase (CYSDS), EC 4.4.1.1
   L-cysteine + H2O → Hydrogen sulfide + Ammonium + Pyruvate  (cytosol)
   Genes: SCK_RS04890 or (SCK_RS15340 or SCK_RS16970)
   MetaNetX MNXR82085

6. cysteine synthase (CYSS), EC 2.5.1.47
   O-Acetyl-L-serine + Hydrogen sulfide → Acetate + L-cysteine + H+  (cytosol)
   Genes: 1157372.3.1482_5.peg or 1157372.3.299_8.peg
   MetaNetX MNXR30965

7. cysteine synthase (Thiosulfate) (CYSS3r), EC 2.5.1.47
   O-Acetyl-L-serine + Reduced thioredoxin + thiosulfate(2-) ⇌ Acetate + L-cysteine + H+ + Sulfite + Oxidized thioredoxin  (cytosol)
   Genes: SCK_RS10810
   MetaNetX MNXR82091

8. L-methionine-S-oxide reductase, reversible (METSOXR1r), EC 1.8.4.13, 1.8.4.14
   L-Methionine Sulfoxide + Reduced thioredoxin ⇌ H2O + L-methionine + Oxidized thioredoxin  (cytosol)
   Genes: SCK_RS11260
   MetaNetX MNXR83306

9. Methionine Adenosyltransferase (METAT), EC 2.5.1.6
   ATP + H2O + L-methionine → S-Adenosyl-L-methionine + phosphate + Diphosphate  (cytosol)
   Genes: SCK_RS06330
   Rhea 21083; KEGG R00177; MetaNetX MNXR101407

10. cystathionine b-lyase (CYSTL), EC 4.4.1.8
   L-cystathionine + H2O → L-homocysteine + Ammonium + Pyruvate  (cytosol)
   Genes: 1157372.3.2369_18.peg
   MetaNetX MNXR93712

11. Serine acetyltransferase (EC 2.3.1.30) (SERATi)
   Acetyl-CoA + L-serine → O-Acetyl-L-serine + CoA  (cytosol)
   Genes: 1157372.3.107_1.peg or 1157372.3.1108_3.peg
   MetaNetX MNXR4808

12. L-Serine Ammonia-Lyase Ec:4.3.1.17 (r0060)
   L-serine → Ammonium + Pyruvate  (cytosol)
   Genes: (SCK_RS14720 or SCK_RS04015) and (SCK_RS04010 or SCK_RS14715)
   MetaNetX MNXR84190

Genes: SCK_RS14595, SCK_RS04890, SCK_RS15340, SCK_RS16970, 1157372.3.1482_5.peg, 1157372.3.299_8.peg, SCK_RS10810, 1157372.3.2369_18.peg, SCK_RS06330, SCK_RS11260, SCK_RS09180, 1157372.3.107_1.peg, 1157372.3.1108_3.peg, SCK_RS14720, SCK_RS04015, SCK_RS04010, SCK_RS14715